Transport, extracellular in an organism or community that the file does not name (part 1 of 9)
Subsystem of recon2 (opencobra/cobratoolbox), a genome-scale metabolic model of an organism or community that the file does not name. It holds 1472 reactions and 242 genes.

1. FMNALKPle
   FMN(3-) + H2O -> phosphate + riboflavin  (extracellular space)
   Genes: HGNC:122 or HGNC:437

2. riboflavin transport (ATP dependent) (RIBFLVt3)
   ATP(4-) [cytosol] + H2O [cytosol] + riboflavin [extracellular space] -> ADP(3-) [cytosol] + H+ [cytosol] + phosphate [cytosol] + riboflavin [cytosol]
   Genes: HGNC:16187

3. Postulated transport reaction (r1106)
   riboflavin [extracellular space] <-> riboflavin [cytosol]

4. release of riboflavin into the portal blood. (RIBFLVte)
   ATP(4-) [cytosol] + H2O [cytosol] + riboflavin [cytosol] -> ADP(3-) [cytosol] + H+ [cytosol] + phosphate [cytosol] + riboflavin [extracellular space]
   Genes: HGNC:30224 or HGNC:30225

5. (R)-Pantetheine Amidohydrolase (PNTEHe), EC 3.5.1.92
   H2O + pantetheine -> cysteaminium + pantothenic acid  (extracellular space)

6. Cysteamine:Oxygen Oxidoreductase, Extracellular (CYSAMOe), EC 1.13.11.19
   cysteaminium + dioxygen -> H+ + hypotaurine  (extracellular space)

7. Pantothenate sodium symporter  II (PNTOt5)
   ATP(4-) [cytosol] + H2O [cytosol] + sodium(1+) [extracellular space] + pantothenic acid [extracellular space] -> ADP(3-) [cytosol] + H+ [cytosol] + sodium(1+) [cytosol] + phosphate [cytosol] + pantothenic acid [cytosol]
   Genes: HGNC:11041

8. bicarbonate transport (Na/HCO3 1:2 cotransport) (2HCO3_NAt)
   2 hydrogencarbonate [extracellular space] + sodium(1+) [extracellular space] <-> 2 hydrogencarbonate [cytosol] + sodium(1+) [cytosol]
   Genes: HGNC:11030 or HGNC:18168

9. bilirubin beta-diglucuronide transport via bicarbonate countertransport (BILDGLCURt)
   bis(beta-glucosyluronate)bilirubin [extracellular space] + hydrogencarbonate [cytosol] <-> bis(beta-glucosyluronate)bilirubin [cytosol] + hydrogencarbonate [extracellular space]
   Genes: HGNC:10959

10. bilirubin beta-diglucuronide transport MDR (BILDGLCURte)
   ATP(4-) [cytosol] + bis(beta-glucosyluronate)bilirubin [cytosol] + H2O [cytosol] -> ADP(3-) [cytosol] + bis(beta-glucosyluronate)bilirubin [extracellular space] + H+ [cytosol] + phosphate [cytosol]
   Genes: HGNC:51 or HGNC:53 or HGNC:54

11. Resistance-Nodulation-Cell Division (RND) TCDB:2.A.60.1.5 (r2199)
   bis(beta-glucosyluronate)bilirubin [extracellular space] + glutathionate(1-) [cytosol] + hydrogencarbonate [cytosol] <-> bis(beta-glucosyluronate)bilirubin [cytosol] + glutathionate(1-) [extracellular space] + hydrogencarbonate [extracellular space]
   Genes: HGNC:10959

12. Resistance-Nodulation-Cell Division (RND) TCDB:2.A.60.1.5 (r2230)
   glutathionyl-leuc4 [cytosol] + bis(beta-glucosyluronate)bilirubin [extracellular space] + hydrogencarbonate [cytosol] <-> glutathionyl-leuc4 [extracellular space] + bis(beta-glucosyluronate)bilirubin [cytosol] + hydrogencarbonate [extracellular space]
   Genes: HGNC:10959

13. Resistance-Nodulation-Cell Division (RND) TCDB:2.A.60.1.14 (r2151)
   glutathionyl-leuc4 [cytosol] + Cholate c [extracellular space] + hydrogencarbonate [cytosol] <-> glutathionyl-leuc4 [extracellular space] + Cholate c [cytosol] + hydrogencarbonate [extracellular space]
   Genes: HGNC:10956

14. Resistance-Nodulation-Cell Division (RND) TCDB:2.A.60.1.14 (r2154)
   glutathionyl-leuc4 [cytosol] + glycocholate [extracellular space] + hydrogencarbonate [cytosol] <-> glutathionyl-leuc4 [extracellular space] + glycocholate [cytosol] + hydrogencarbonate [extracellular space]
   Genes: HGNC:10956

15. Resistance-Nodulation-Cell Division (RND) TCDB:2.A.60.1.14 (r2157)
   chenodeoxycholate [extracellular space] + glutathionyl-leuc4 [cytosol] + hydrogencarbonate [cytosol] <-> chenodeoxycholate [cytosol] + glutathionyl-leuc4 [extracellular space] + hydrogencarbonate [extracellular space]
   Genes: HGNC:10956

16. ATP-binding Cassette (ABC) TCDB:3.A.1.208.2 (r0993)
   chenodeoxycholate [cytosol] + ATP(4-) [cytosol] + H2O [cytosol] -> chenodeoxycholate [extracellular space] + ADP(3-) [cytosol] + H+ [cytosol] + phosphate [cytosol]
   Genes: HGNC:53

17. Glycoside-Pentoside-Hexuronide (GPH):Cation Symporter TCDB:2.A.28.1.1 (r1495)
   chenodeoxycholate [extracellular space] + 2 sodium(1+) [extracellular space] -> chenodeoxycholate [cytosol] + 2 sodium(1+) [cytosol]
   Genes: HGNC:10905

18. Resistance-Nodulation-Cell Division (RND) TCDB:2.A.60.1.14 (r2158)
   chenodeoxycholate [extracellular space] + S-(2,4-dinitrophenyl)glutathione [cytosol] + hydrogencarbonate [cytosol] <-> chenodeoxycholate [cytosol] + S-(2,4-dinitrophenyl)glutathione [extracellular space] + hydrogencarbonate [extracellular space]
   Genes: HGNC:10956

19. Resistance-Nodulation-Cell Division (RND) TCDB:2.A.60.1.14 (r2159)
   chenodeoxycholate [extracellular space] + S-glutathionyl-ethacrynic-acid [cytosol] + hydrogencarbonate [cytosol] <-> chenodeoxycholate [cytosol] + S-glutathionyl-ethacrynic-acid [extracellular space] + hydrogencarbonate [extracellular space]
   Genes: HGNC:10956

20. Resistance-Nodulation-Cell Division (RND) TCDB:2.A.60.1.14 (r2153)
   S-glutathionyl-ethacrynic-acid [cytosol] + Cholate c [extracellular space] + hydrogencarbonate [cytosol] <-> S-glutathionyl-ethacrynic-acid [extracellular space] + Cholate c [cytosol] + hydrogencarbonate [extracellular space]
   Genes: HGNC:10956

21. Resistance-Nodulation-Cell Division (RND) TCDB:2.A.60.1.14 (r2156)
   S-glutathionyl-ethacrynic-acid [cytosol] + glycocholate [extracellular space] + hydrogencarbonate [cytosol] <-> S-glutathionyl-ethacrynic-acid [extracellular space] + glycocholate [cytosol] + hydrogencarbonate [extracellular space]
   Genes: HGNC:10956

22. Resistance-Nodulation-Cell Division (RND) TCDB:2.A.60.1.14 (r2162)
   S-glutathionyl-ethacrynic-acid [cytosol] + hydrogencarbonate [cytosol] + taurocholate [extracellular space] <-> S-glutathionyl-ethacrynic-acid [extracellular space] + hydrogencarbonate [extracellular space] + taurocholate [cytosol]
   Genes: HGNC:10956

23. Resistance-Nodulation-Cell Division (RND) TCDB:2.A.60.1.14 (r2165)
   S-glutathionyl-ethacrynic-acid [cytosol] + hydrogencarbonate [cytosol] + taurochenodeoxycholate [extracellular space] <-> S-glutathionyl-ethacrynic-acid [extracellular space] + hydrogencarbonate [extracellular space] + taurochenodeoxycholate [cytosol]
   Genes: HGNC:10956

24. Resistance-Nodulation-Cell Division (RND) TCDB:2.A.60.1.14 (r2168)
   lithocholate [extracellular space] + S-glutathionyl-ethacrynic-acid [cytosol] + hydrogencarbonate [cytosol] <-> lithocholate [cytosol] + S-glutathionyl-ethacrynic-acid [extracellular space] + hydrogencarbonate [extracellular space]
   Genes: HGNC:10956

25. Resistance-Nodulation-Cell Division (RND) TCDB:2.A.60.1.14 (r2143)
   lithocholate [extracellular space] + glutathionate(1-) [cytosol] + hydrogencarbonate [cytosol] <-> lithocholate [cytosol] + glutathionate(1-) [extracellular space] + hydrogencarbonate [extracellular space]
   Genes: HGNC:10956

26. Resistance-Nodulation-Cell Division (RND) TCDB:2.A.60.1.14 (r2166)
   lithocholate [extracellular space] + glutathionyl-leuc4 [cytosol] + hydrogencarbonate [cytosol] <-> lithocholate [cytosol] + glutathionyl-leuc4 [extracellular space] + hydrogencarbonate [extracellular space]
   Genes: HGNC:10956

27. Resistance-Nodulation-Cell Division (RND) TCDB:2.A.60.1.14 (r2167)
   lithocholate [extracellular space] + S-(2,4-dinitrophenyl)glutathione [cytosol] + hydrogencarbonate [cytosol] <-> lithocholate [cytosol] + S-(2,4-dinitrophenyl)glutathione [extracellular space] + hydrogencarbonate [extracellular space]
   Genes: HGNC:10956

28. Resistance-Nodulation-Cell Division (RND) TCDB:2.A.60.1.14 (r2152)
   S-(2,4-dinitrophenyl)glutathione [cytosol] + Cholate c [extracellular space] + hydrogencarbonate [cytosol] <-> S-(2,4-dinitrophenyl)glutathione [extracellular space] + Cholate c [cytosol] + hydrogencarbonate [extracellular space]
   Genes: HGNC:10956

29. Resistance-Nodulation-Cell Division (RND) TCDB:2.A.60.1.14 (r2155)
   S-(2,4-dinitrophenyl)glutathione [cytosol] + glycocholate [extracellular space] + hydrogencarbonate [cytosol] <-> S-(2,4-dinitrophenyl)glutathione [extracellular space] + glycocholate [cytosol] + hydrogencarbonate [extracellular space]
   Genes: HGNC:10956

30. Resistance-Nodulation-Cell Division (RND) TCDB:2.A.60.1.14 (r2161)
   S-(2,4-dinitrophenyl)glutathione [cytosol] + hydrogencarbonate [cytosol] + taurocholate [extracellular space] <-> S-(2,4-dinitrophenyl)glutathione [extracellular space] + hydrogencarbonate [extracellular space] + taurocholate [cytosol]
   Genes: HGNC:10956

31. Resistance-Nodulation-Cell Division (RND) TCDB:2.A.60.1.14 (r2164)
   S-(2,4-dinitrophenyl)glutathione [cytosol] + hydrogencarbonate [cytosol] + taurochenodeoxycholate [extracellular space] <-> S-(2,4-dinitrophenyl)glutathione [extracellular space] + hydrogencarbonate [extracellular space] + taurochenodeoxycholate [cytosol]
   Genes: HGNC:10956

32. Resistance-Nodulation-Cell Division (RND) TCDB:2.A.60.1.14 (r2170)
   taurolithocholate [extracellular space] + S-(2,4-dinitrophenyl)glutathione [cytosol] + hydrogencarbonate [cytosol] <-> taurolithocholate [cytosol] + S-(2,4-dinitrophenyl)glutathione [extracellular space] + hydrogencarbonate [extracellular space]
   Genes: HGNC:10956

33. Resistance-Nodulation-Cell Division (RND) TCDB:2.A.60.1.14 (r2144)
   taurolithocholate [extracellular space] + glutathionate(1-) [cytosol] + hydrogencarbonate [cytosol] <-> taurolithocholate [cytosol] + glutathionate(1-) [extracellular space] + hydrogencarbonate [extracellular space]
   Genes: HGNC:10956

34. Resistance-Nodulation-Cell Division (RND) TCDB:2.A.60.1.14 (r2169)
   taurolithocholate [extracellular space] + glutathionyl-leuc4 [cytosol] + hydrogencarbonate [cytosol] <-> taurolithocholate [cytosol] + glutathionyl-leuc4 [extracellular space] + hydrogencarbonate [extracellular space]
   Genes: HGNC:10956

35. Resistance-Nodulation-Cell Division (RND) TCDB:2.A.60.1.14 (r2171)
   taurolithocholate [extracellular space] + S-glutathionyl-ethacrynic-acid [cytosol] + hydrogencarbonate [cytosol] <-> taurolithocholate [cytosol] + S-glutathionyl-ethacrynic-acid [extracellular space] + hydrogencarbonate [extracellular space]
   Genes: HGNC:10956

36. Resistance-Nodulation-Cell Division (RND) TCDB:2.A.60.1.14 (r2174)
   glycolithocholate [extracellular space] + S-glutathionyl-ethacrynic-acid [cytosol] + hydrogencarbonate [cytosol] <-> glycolithocholate [cytosol] + S-glutathionyl-ethacrynic-acid [extracellular space] + hydrogencarbonate [extracellular space]
   Genes: HGNC:10956

37. Resistance-Nodulation-Cell Division (RND) TCDB:2.A.60.1.14 (r2145)
   glycolithocholate [extracellular space] + glutathionate(1-) [cytosol] + hydrogencarbonate [cytosol] <-> glycolithocholate [cytosol] + glutathionate(1-) [extracellular space] + hydrogencarbonate [extracellular space]
   Genes: HGNC:10956

38. Resistance-Nodulation-Cell Division (RND) TCDB:2.A.60.1.14 (r2172)
   glycolithocholate [extracellular space] + glutathionyl-leuc4 [cytosol] + hydrogencarbonate [cytosol] <-> glycolithocholate [cytosol] + glutathionyl-leuc4 [extracellular space] + hydrogencarbonate [extracellular space]
   Genes: HGNC:10956

39. Resistance-Nodulation-Cell Division (RND) TCDB:2.A.60.1.14 (r2173)
   glycolithocholate [extracellular space] + S-(2,4-dinitrophenyl)glutathione [cytosol] + hydrogencarbonate [cytosol] <-> glycolithocholate [cytosol] + S-(2,4-dinitrophenyl)glutathione [extracellular space] + hydrogencarbonate [extracellular space]
   Genes: HGNC:10956

40. Resistance-Nodulation-Cell Division (RND) TCDB:2.A.60.1.14 (r2176)
   ursodeoxycholate [extracellular space] + S-(2,4-dinitrophenyl)glutathione [cytosol] + hydrogencarbonate [cytosol] <-> ursodeoxycholate [cytosol] + S-(2,4-dinitrophenyl)glutathione [extracellular space] + hydrogencarbonate [extracellular space]
   Genes: HGNC:10956

41. Resistance-Nodulation-Cell Division (RND) TCDB:2.A.60.1.14 (r2146)
   ursodeoxycholate [extracellular space] + glutathionate(1-) [cytosol] + hydrogencarbonate [cytosol] <-> ursodeoxycholate [cytosol] + glutathionate(1-) [extracellular space] + hydrogencarbonate [extracellular space]
   Genes: HGNC:10956

42. Resistance-Nodulation-Cell Division (RND) TCDB:2.A.60.1.14 (r2175)
   ursodeoxycholate [extracellular space] + glutathionyl-leuc4 [cytosol] + hydrogencarbonate [cytosol] <-> ursodeoxycholate [cytosol] + glutathionyl-leuc4 [extracellular space] + hydrogencarbonate [extracellular space]
   Genes: HGNC:10956

43. Resistance-Nodulation-Cell Division (RND) TCDB:2.A.60.1.14 (r2177)
   ursodeoxycholate [extracellular space] + S-glutathionyl-ethacrynic-acid [cytosol] + hydrogencarbonate [cytosol] <-> ursodeoxycholate [cytosol] + S-glutathionyl-ethacrynic-acid [extracellular space] + hydrogencarbonate [extracellular space]
   Genes: HGNC:10956

44. Resistance-Nodulation-Cell Division (RND) TCDB:2.A.60.1.14 (r2180)
   tauroursodeoxycholate [extracellular space] + S-glutathionyl-ethacrynic-acid [cytosol] + hydrogencarbonate [cytosol] <-> tauroursodeoxycholate [cytosol] + S-glutathionyl-ethacrynic-acid [extracellular space] + hydrogencarbonate [extracellular space]
   Genes: HGNC:10956

45. Resistance-Nodulation-Cell Division (RND) TCDB:2.A.60.1.14 (r2147)
   tauroursodeoxycholate [extracellular space] + glutathionate(1-) [cytosol] + hydrogencarbonate [cytosol] <-> tauroursodeoxycholate [cytosol] + glutathionate(1-) [extracellular space] + hydrogencarbonate [extracellular space]
   Genes: HGNC:10956

46. Resistance-Nodulation-Cell Division (RND) TCDB:2.A.60.1.14 (r2178)
   tauroursodeoxycholate [extracellular space] + glutathionyl-leuc4 [cytosol] + hydrogencarbonate [cytosol] <-> tauroursodeoxycholate [cytosol] + glutathionyl-leuc4 [extracellular space] + hydrogencarbonate [extracellular space]
   Genes: HGNC:10956

47. Resistance-Nodulation-Cell Division (RND) TCDB:2.A.60.1.14 (r2179)
   tauroursodeoxycholate [extracellular space] + S-(2,4-dinitrophenyl)glutathione [cytosol] + hydrogencarbonate [cytosol] <-> tauroursodeoxycholate [cytosol] + S-(2,4-dinitrophenyl)glutathione [extracellular space] + hydrogencarbonate [extracellular space]
   Genes: HGNC:10956

48. Resistance-Nodulation-Cell Division (RND) TCDB:2.A.60.1.14 (r2182)
   glycoursodeoxycholate [extracellular space] + S-(2,4-dinitrophenyl)glutathione [cytosol] + hydrogencarbonate [cytosol] <-> glycoursodeoxycholate [cytosol] + S-(2,4-dinitrophenyl)glutathione [extracellular space] + hydrogencarbonate [extracellular space]
   Genes: HGNC:10956

49. Resistance-Nodulation-Cell Division (RND) TCDB:2.A.60.1.14 (r2148)
   glycoursodeoxycholate [extracellular space] + glutathionate(1-) [cytosol] + hydrogencarbonate [cytosol] <-> glycoursodeoxycholate [cytosol] + glutathionate(1-) [extracellular space] + hydrogencarbonate [extracellular space]
   Genes: HGNC:10956

50. Resistance-Nodulation-Cell Division (RND) TCDB:2.A.60.1.14 (r2181)
   glycoursodeoxycholate [extracellular space] + glutathionyl-leuc4 [cytosol] + hydrogencarbonate [cytosol] <-> glycoursodeoxycholate [cytosol] + glutathionyl-leuc4 [extracellular space] + hydrogencarbonate [extracellular space]
   Genes: HGNC:10956

51. Resistance-Nodulation-Cell Division (RND) TCDB:2.A.60.1.14 (r2183)
   glycoursodeoxycholate [extracellular space] + S-glutathionyl-ethacrynic-acid [cytosol] + hydrogencarbonate [cytosol] <-> glycoursodeoxycholate [cytosol] + S-glutathionyl-ethacrynic-acid [extracellular space] + hydrogencarbonate [extracellular space]
   Genes: HGNC:10956

52. Resistance-Nodulation-Cell Division (RND) TCDB:2.A.60.1.14 (r2186)
   sulfoglycolithocholate(2-) [extracellular space] + S-glutathionyl-ethacrynic-acid [cytosol] + hydrogencarbonate [cytosol] <-> sulfoglycolithocholate(2-) [cytosol] + S-glutathionyl-ethacrynic-acid [extracellular space] + hydrogencarbonate [extracellular space]
   Genes: HGNC:10956

53. Resistance-Nodulation-Cell Division (RND) TCDB:2.A.60.1.14 (r2149)
   sulfoglycolithocholate(2-) [extracellular space] + glutathionate(1-) [cytosol] + hydrogencarbonate [cytosol] <-> sulfoglycolithocholate(2-) [cytosol] + glutathionate(1-) [extracellular space] + hydrogencarbonate [extracellular space]
   Genes: HGNC:10956

54. Resistance-Nodulation-Cell Division (RND) TCDB:2.A.60.1.14 (r2184)
   sulfoglycolithocholate(2-) [extracellular space] + glutathionyl-leuc4 [cytosol] + hydrogencarbonate [cytosol] <-> sulfoglycolithocholate(2-) [cytosol] + glutathionyl-leuc4 [extracellular space] + hydrogencarbonate [extracellular space]
   Genes: HGNC:10956

55. Resistance-Nodulation-Cell Division (RND) TCDB:2.A.60.1.14 (r2185)
   sulfoglycolithocholate(2-) [extracellular space] + S-(2,4-dinitrophenyl)glutathione [cytosol] + hydrogencarbonate [cytosol] <-> sulfoglycolithocholate(2-) [cytosol] + S-(2,4-dinitrophenyl)glutathione [extracellular space] + hydrogencarbonate [extracellular space]
   Genes: HGNC:10956

56. Resistance-Nodulation-Cell Division (RND) TCDB:2.A.60.1.14 (r2188)
   taurolithocholic acid sulfate(2-) [extracellular space] + S-(2,4-dinitrophenyl)glutathione [cytosol] + hydrogencarbonate [cytosol] <-> taurolithocholic acid sulfate(2-) [cytosol] + S-(2,4-dinitrophenyl)glutathione [extracellular space] + hydrogencarbonate [extracellular space]
   Genes: HGNC:10956

57. Resistance-Nodulation-Cell Division (RND) TCDB:2.A.60.1.14 (r2150)
   taurolithocholic acid sulfate(2-) [extracellular space] + glutathionate(1-) [cytosol] + hydrogencarbonate [cytosol] <-> taurolithocholic acid sulfate(2-) [cytosol] + glutathionate(1-) [extracellular space] + hydrogencarbonate [extracellular space]
   Genes: HGNC:10956

58. Resistance-Nodulation-Cell Division (RND) TCDB:2.A.60.1.14 (r2187)
   taurolithocholic acid sulfate(2-) [extracellular space] + glutathionyl-leuc4 [cytosol] + hydrogencarbonate [cytosol] <-> taurolithocholic acid sulfate(2-) [cytosol] + glutathionyl-leuc4 [extracellular space] + hydrogencarbonate [extracellular space]
   Genes: HGNC:10956

59. Resistance-Nodulation-Cell Division (RND) TCDB:2.A.60.1.14 (r2189)
   taurolithocholic acid sulfate(2-) [extracellular space] + S-glutathionyl-ethacrynic-acid [cytosol] + hydrogencarbonate [cytosol] <-> taurolithocholic acid sulfate(2-) [cytosol] + S-glutathionyl-ethacrynic-acid [extracellular space] + hydrogencarbonate [extracellular space]
   Genes: HGNC:10956

60. Resistance-Nodulation-Cell Division (RND) TCDB:2.A.60.1.14 (r2192)
   S-glutathionyl-ethacrynic-acid [cytosol] + sulfochenodeoxycholate [extracellular space] + hydrogencarbonate [cytosol] <-> S-glutathionyl-ethacrynic-acid [extracellular space] + sulfochenodeoxycholate [cytosol] + hydrogencarbonate [extracellular space]
   Genes: HGNC:10956

61. Resistance-Nodulation-Cell Division (RND) TCDB:2.A.60.1.14 (r2205)
   S-glutathionyl-ethacrynic-acid [cytosol] + bilirubin(2-) [extracellular space] + hydrogencarbonate [cytosol] <-> S-glutathionyl-ethacrynic-acid [extracellular space] + bilirubin(2-) [cytosol] + hydrogencarbonate [extracellular space]
   Genes: HGNC:10956

62. Resistance-Nodulation-Cell Division (RND) TCDB:2.A.60.1.14 (r2208)
   S-glutathionyl-ethacrynic-acid [cytosol] + hydrogencarbonate [cytosol] + L-thyroxine [extracellular space] <-> S-glutathionyl-ethacrynic-acid [extracellular space] + hydrogencarbonate [extracellular space] + L-thyroxine [cytosol]
   Genes: HGNC:10956

63. Resistance-Nodulation-Cell Division (RND) TCDB:2.A.60.1.14 (r2211)
   S-glutathionyl-ethacrynic-acid [cytosol] + hydrogencarbonate [cytosol] + 3,3',5-triiodo-L-thyronine [extracellular space] <-> S-glutathionyl-ethacrynic-acid [extracellular space] + hydrogencarbonate [extracellular space] + 3,3',5-triiodo-L-thyronine [cytosol]
   Genes: HGNC:10956

64. Resistance-Nodulation-Cell Division (RND) TCDB:2.A.60.1.14 (r2214)
   3,3',5'-triiodothyronine [extracellular space] + S-glutathionyl-ethacrynic-acid [cytosol] + hydrogencarbonate [cytosol] <-> 3,3',5'-triiodothyronine [cytosol] + S-glutathionyl-ethacrynic-acid [extracellular space] + hydrogencarbonate [extracellular space]
   Genes: HGNC:10956

65. Resistance-Nodulation-Cell Division (RND) TCDB:2.A.60.1.14 (r2196)
   3,3',5'-triiodothyronine [extracellular space] + glutathionate(1-) [cytosol] + hydrogencarbonate [cytosol] <-> 3,3',5'-triiodothyronine [cytosol] + glutathionate(1-) [extracellular space] + hydrogencarbonate [extracellular space]
   Genes: HGNC:10956

66. Resistance-Nodulation-Cell Division (RND) TCDB:2.A.60.1.14 (r2212)
   3,3',5'-triiodothyronine [extracellular space] + glutathionyl-leuc4 [cytosol] + hydrogencarbonate [cytosol] <-> 3,3',5'-triiodothyronine [cytosol] + glutathionyl-leuc4 [extracellular space] + hydrogencarbonate [extracellular space]
   Genes: HGNC:10956

67. Resistance-Nodulation-Cell Division (RND) TCDB:2.A.60.1.14 (r2213)
   3,3',5'-triiodothyronine [extracellular space] + S-(2,4-dinitrophenyl)glutathione [cytosol] + hydrogencarbonate [cytosol] <-> 3,3',5'-triiodothyronine [cytosol] + S-(2,4-dinitrophenyl)glutathione [extracellular space] + hydrogencarbonate [extracellular space]
   Genes: HGNC:10956

68. Organic anion transporter 5 Utilized transport (r2352)
   3,3',5'-triiodothyronine [extracellular space] <-> 3,3',5'-triiodothyronine [cytosol]
   Genes: HGNC:18057

69. Resistance-Nodulation-Cell Division (RND) TCDB:2.A.60.1.14 (r2191)
   S-(2,4-dinitrophenyl)glutathione [cytosol] + sulfochenodeoxycholate [extracellular space] + hydrogencarbonate [cytosol] <-> S-(2,4-dinitrophenyl)glutathione [extracellular space] + sulfochenodeoxycholate [cytosol] + hydrogencarbonate [extracellular space]
   Genes: HGNC:10956

70. Resistance-Nodulation-Cell Division (RND) TCDB:2.A.60.1.14 (r2204)
   S-(2,4-dinitrophenyl)glutathione [cytosol] + bilirubin(2-) [extracellular space] + hydrogencarbonate [cytosol] <-> S-(2,4-dinitrophenyl)glutathione [extracellular space] + bilirubin(2-) [cytosol] + hydrogencarbonate [extracellular space]
   Genes: HGNC:10956

71. Resistance-Nodulation-Cell Division (RND) TCDB:2.A.60.1.14 (r2207)
   S-(2,4-dinitrophenyl)glutathione [cytosol] + hydrogencarbonate [cytosol] + L-thyroxine [extracellular space] <-> S-(2,4-dinitrophenyl)glutathione [extracellular space] + hydrogencarbonate [extracellular space] + L-thyroxine [cytosol]
   Genes: HGNC:10956

72. Resistance-Nodulation-Cell Division (RND) TCDB:2.A.60.1.14 (r2210)
   S-(2,4-dinitrophenyl)glutathione [cytosol] + hydrogencarbonate [cytosol] + 3,3',5-triiodo-L-thyronine [extracellular space] <-> S-(2,4-dinitrophenyl)glutathione [extracellular space] + hydrogencarbonate [extracellular space] + 3,3',5-triiodo-L-thyronine [cytosol]
   Genes: HGNC:10956

73. Resistance-Nodulation-Cell Division (RND) TCDB:2.A.60.1.14 (r2216)
   S-(2,4-dinitrophenyl)glutathione [cytosol] + hydrogencarbonate [cytosol] + prostaglandin E2(1-) [extracellular space] <-> S-(2,4-dinitrophenyl)glutathione [extracellular space] + hydrogencarbonate [extracellular space] + prostaglandin E2(1-) [cytosol]
   Genes: HGNC:10956

74. Resistance-Nodulation-Cell Division (RND) TCDB:2.A.60.1.5 (r2219)
   S-(2,4-dinitrophenyl)glutathione [cytosol] + arachidonate [extracellular space] + hydrogencarbonate [cytosol] <-> S-(2,4-dinitrophenyl)glutathione [extracellular space] + arachidonate [cytosol] + hydrogencarbonate [extracellular space]
   Genes: HGNC:10959

75. Resistance-Nodulation-Cell Division (RND) TCDB:2.A.60.1.5 (r2222)
   S-(2,4-dinitrophenyl)glutathione [cytosol] + hydrogencarbonate [cytosol] + leukotriene C4(2-) [extracellular space] <-> S-(2,4-dinitrophenyl)glutathione [extracellular space] + hydrogencarbonate [extracellular space] + leukotriene C4(2-) [cytosol]
   Genes: HGNC:10959

76. Resistance-Nodulation-Cell Division (RND) TCDB:2.A.60.1.5 (r2225)
   S-(2,4-dinitrophenyl)glutathione [cytosol] + estrone 3-sulfate(1-) [extracellular space] + hydrogencarbonate [cytosol] <-> S-(2,4-dinitrophenyl)glutathione [extracellular space] + estrone 3-sulfate(1-) [cytosol] + hydrogencarbonate [extracellular space]
   Genes: HGNC:10959

77. Resistance-Nodulation-Cell Division (RND) TCDB:2.A.60.1.5 (r2228)
   S-(2,4-dinitrophenyl)glutathione [cytosol] + dehydroepiandrosterone sulfate(1-) [extracellular space] + hydrogencarbonate [cytosol] <-> S-(2,4-dinitrophenyl)glutathione [extracellular space] + dehydroepiandrosterone sulfate(1-) [cytosol] + hydrogencarbonate [extracellular space]
   Genes: HGNC:10959

78. Resistance-Nodulation-Cell Division (RND) TCDB:2.A.60.1.5 (r2231)
   S-(2,4-dinitrophenyl)glutathione [cytosol] + bis(beta-glucosyluronate)bilirubin [extracellular space] + hydrogencarbonate [cytosol] <-> S-(2,4-dinitrophenyl)glutathione [extracellular space] + bis(beta-glucosyluronate)bilirubin [cytosol] + hydrogencarbonate [extracellular space]
   Genes: HGNC:10959

79. Resistance-Nodulation-Cell Division (RND) TCDB:2.A.60.1.5 (r2234)
   S-(2,4-dinitrophenyl)glutathione [cytosol] + hydrogencarbonate [cytosol] + leukotriene D4 [extracellular space] <-> S-(2,4-dinitrophenyl)glutathione [extracellular space] + hydrogencarbonate [extracellular space] + leukotriene D4 [cytosol]
   Genes: HGNC:10959

80. Resistance-Nodulation-Cell Division (RND) TCDB:2.A.60.1.5 (r2237)
   20-HETE(1-) [extracellular space] + S-(2,4-dinitrophenyl)glutathione [cytosol] + hydrogencarbonate [cytosol] <-> 20-HETE(1-) [cytosol] + S-(2,4-dinitrophenyl)glutathione [extracellular space] + hydrogencarbonate [extracellular space]
   Genes: HGNC:10959

81. Resistance-Nodulation-Cell Division (RND) TCDB:2.A.60.1.5 (r2240)
   thromboxane B2 [extracellular space] + S-(2,4-dinitrophenyl)glutathione [cytosol] + hydrogencarbonate [cytosol] <-> thromboxane B2 [cytosol] + S-(2,4-dinitrophenyl)glutathione [extracellular space] + hydrogencarbonate [extracellular space]
   Genes: HGNC:10959

82. Resistance-Nodulation-Cell Division (RND) TCDB:2.A.60.1.5 (r2200)
   thromboxane B2 [extracellular space] + glutathionate(1-) [cytosol] + hydrogencarbonate [cytosol] <-> thromboxane B2 [cytosol] + glutathionate(1-) [extracellular space] + hydrogencarbonate [extracellular space]
   Genes: HGNC:10959

83. Resistance-Nodulation-Cell Division (RND) TCDB:2.A.60.1.5 (r2239)
   thromboxane B2 [extracellular space] + glutathionyl-leuc4 [cytosol] + hydrogencarbonate [cytosol] <-> thromboxane B2 [cytosol] + glutathionyl-leuc4 [extracellular space] + hydrogencarbonate [extracellular space]
   Genes: HGNC:10959

84. Resistance-Nodulation-Cell Division (RND) TCDB:2.A.60.1.5 (r2241)
   thromboxane B2 [extracellular space] + S-glutathionyl-ethacrynic-acid [cytosol] + hydrogencarbonate [cytosol] <-> thromboxane B2 [cytosol] + S-glutathionyl-ethacrynic-acid [extracellular space] + hydrogencarbonate [extracellular space]
   Genes: HGNC:10959

85. Organic anion transporter 5 Utilized transport (r2347)
   thromboxane B2 [extracellular space] <-> thromboxane B2 [cytosol]
   Genes: HGNC:18057

86. Resistance-Nodulation-Cell Division (RND) TCDB:2.A.60.1.14 (r2217)
   S-glutathionyl-ethacrynic-acid [cytosol] + hydrogencarbonate [cytosol] + prostaglandin E2(1-) [extracellular space] <-> S-glutathionyl-ethacrynic-acid [extracellular space] + hydrogencarbonate [extracellular space] + prostaglandin E2(1-) [cytosol]
   Genes: HGNC:10956

87. Resistance-Nodulation-Cell Division (RND) TCDB:2.A.60.1.5 (r2220)
   S-glutathionyl-ethacrynic-acid [cytosol] + arachidonate [extracellular space] + hydrogencarbonate [cytosol] <-> S-glutathionyl-ethacrynic-acid [extracellular space] + arachidonate [cytosol] + hydrogencarbonate [extracellular space]
   Genes: HGNC:10959

88. Resistance-Nodulation-Cell Division (RND) TCDB:2.A.60.1.5 (r2223)
   S-glutathionyl-ethacrynic-acid [cytosol] + hydrogencarbonate [cytosol] + leukotriene C4(2-) [extracellular space] <-> S-glutathionyl-ethacrynic-acid [extracellular space] + hydrogencarbonate [extracellular space] + leukotriene C4(2-) [cytosol]
   Genes: HGNC:10959

89. Resistance-Nodulation-Cell Division (RND) TCDB:2.A.60.1.5 (r2226)
   S-glutathionyl-ethacrynic-acid [cytosol] + estrone 3-sulfate(1-) [extracellular space] + hydrogencarbonate [cytosol] <-> S-glutathionyl-ethacrynic-acid [extracellular space] + estrone 3-sulfate(1-) [cytosol] + hydrogencarbonate [extracellular space]
   Genes: HGNC:10959

90. Resistance-Nodulation-Cell Division (RND) TCDB:2.A.60.1.5 (r2229)
   S-glutathionyl-ethacrynic-acid [cytosol] + dehydroepiandrosterone sulfate(1-) [extracellular space] + hydrogencarbonate [cytosol] <-> S-glutathionyl-ethacrynic-acid [extracellular space] + dehydroepiandrosterone sulfate(1-) [cytosol] + hydrogencarbonate [extracellular space]
   Genes: HGNC:10959

91. Resistance-Nodulation-Cell Division (RND) TCDB:2.A.60.1.5 (r2232)
   S-glutathionyl-ethacrynic-acid [cytosol] + bis(beta-glucosyluronate)bilirubin [extracellular space] + hydrogencarbonate [cytosol] <-> S-glutathionyl-ethacrynic-acid [extracellular space] + bis(beta-glucosyluronate)bilirubin [cytosol] + hydrogencarbonate [extracellular space]
   Genes: HGNC:10959

92. Resistance-Nodulation-Cell Division (RND) TCDB:2.A.60.1.5 (r2235)
   S-glutathionyl-ethacrynic-acid [cytosol] + hydrogencarbonate [cytosol] + leukotriene D4 [extracellular space] <-> S-glutathionyl-ethacrynic-acid [extracellular space] + hydrogencarbonate [extracellular space] + leukotriene D4 [cytosol]
   Genes: HGNC:10959

93. Resistance-Nodulation-Cell Division (RND) TCDB:2.A.60.1.5 (r2238)
   20-HETE(1-) [extracellular space] + S-glutathionyl-ethacrynic-acid [cytosol] + hydrogencarbonate [cytosol] <-> 20-HETE(1-) [cytosol] + S-glutathionyl-ethacrynic-acid [extracellular space] + hydrogencarbonate [extracellular space]
   Genes: HGNC:10959

94. Resistance-Nodulation-Cell Division (RND) TCDB:2.A.60.1.5 (r2244)
   S-glutathionyl-ethacrynic-acid [cytosol] + hydrogencarbonate [cytosol] + leukotriene A4(1-) [extracellular space] <-> S-glutathionyl-ethacrynic-acid [extracellular space] + hydrogencarbonate [extracellular space] + leukotriene A4(1-) [cytosol]
   Genes: HGNC:10959

95. Resistance-Nodulation-Cell Division (RND) TCDB:2.A.60.1.5 (r2247)
   S-glutathionyl-ethacrynic-acid [cytosol] + hydrogencarbonate [cytosol] + leukotriene B4(1-) [extracellular space] <-> S-glutathionyl-ethacrynic-acid [extracellular space] + hydrogencarbonate [extracellular space] + leukotriene B4(1-) [cytosol]
   Genes: HGNC:10959

96. Resistance-Nodulation-Cell Division (RND) TCDB:2.A.60.1.5 (r2250)
   S-glutathionyl-ethacrynic-acid [cytosol] + hydrogencarbonate [cytosol] + leukotriene E4(1-) [extracellular space] <-> S-glutathionyl-ethacrynic-acid [extracellular space] + hydrogencarbonate [extracellular space] + leukotriene E4(1-) [cytosol]
   Genes: HGNC:10959

97. Resistance-Nodulation-Cell Division (RND) TCDB:2.A.60.1.5 (r2253)
   S-glutathionyl-ethacrynic-acid [cytosol] + hydrogencarbonate [cytosol] + leukotriene F4 [extracellular space] <-> S-glutathionyl-ethacrynic-acid [extracellular space] + hydrogencarbonate [extracellular space] + leukotriene F4 [cytosol]
   Genes: HGNC:10959

98. Resistance-Nodulation-Cell Division (RND) TCDB:2.A.60.1.5 (r2256)
   S-glutathionyl-ethacrynic-acid [cytosol] + mono(glucosyluronic acid)bilirubin(2-) [extracellular space] + hydrogencarbonate [cytosol] <-> S-glutathionyl-ethacrynic-acid [extracellular space] + mono(glucosyluronic acid)bilirubin(2-) [cytosol] + hydrogencarbonate [extracellular space]
   Genes: HGNC:10959

99. Resistance-Nodulation-Cell Division (RND) TCDB:2.A.60.1.5 (r2259)
   S-glutathionyl-ethacrynic-acid [cytosol] + prostaglandin A1(1-) [extracellular space] + hydrogencarbonate [cytosol] <-> S-glutathionyl-ethacrynic-acid [extracellular space] + prostaglandin A1(1-) [cytosol] + hydrogencarbonate [extracellular space]
   Genes: HGNC:10959

100. Resistance-Nodulation-Cell Division (RND) TCDB:2.A.60.1.5 (r2262)
   S-glutathionyl-ethacrynic-acid [cytosol] + prostaglandin A2 [extracellular space] + hydrogencarbonate [cytosol] <-> S-glutathionyl-ethacrynic-acid [extracellular space] + prostaglandin A2 [cytosol] + hydrogencarbonate [extracellular space]
   Genes: HGNC:10959

101. Resistance-Nodulation-Cell Division (RND) TCDB:2.A.60.1.5 (r2265)
   S-glutathionyl-ethacrynic-acid [cytosol] + prostaglandin B1 [extracellular space] + hydrogencarbonate [cytosol] <-> S-glutathionyl-ethacrynic-acid [extracellular space] + prostaglandin B1 [cytosol] + hydrogencarbonate [extracellular space]
   Genes: HGNC:10959

102. Resistance-Nodulation-Cell Division (RND) TCDB:2.A.60.1.5 (r2268)
   S-glutathionyl-ethacrynic-acid [cytosol] + prostaglandin B2 [extracellular space] + hydrogencarbonate [cytosol] <-> S-glutathionyl-ethacrynic-acid [extracellular space] + prostaglandin B2 [cytosol] + hydrogencarbonate [extracellular space]
   Genes: HGNC:10959

103. Resistance-Nodulation-Cell Division (RND) TCDB:2.A.60.1.5 (r2271)
   S-glutathionyl-ethacrynic-acid [cytosol] + prostaglandin C1(1-) [extracellular space] + hydrogencarbonate [cytosol] <-> S-glutathionyl-ethacrynic-acid [extracellular space] + prostaglandin C1(1-) [cytosol] + hydrogencarbonate [extracellular space]
   Genes: HGNC:10959

104. Resistance-Nodulation-Cell Division (RND) TCDB:2.A.60.1.5 (r2274)
   S-glutathionyl-ethacrynic-acid [cytosol] + prostaglandin C2 [extracellular space] + hydrogencarbonate [cytosol] <-> S-glutathionyl-ethacrynic-acid [extracellular space] + prostaglandin C2 [cytosol] + hydrogencarbonate [extracellular space]
   Genes: HGNC:10959

105. Resistance-Nodulation-Cell Division (RND) TCDB:2.A.60.1.5 (r2277)
   S-glutathionyl-ethacrynic-acid [cytosol] + prostaglandin D1 [extracellular space] + hydrogencarbonate [cytosol] <-> S-glutathionyl-ethacrynic-acid [extracellular space] + prostaglandin D1 [cytosol] + hydrogencarbonate [extracellular space]
   Genes: HGNC:10959

106. Resistance-Nodulation-Cell Division (RND) TCDB:2.A.60.1.5 (r2280)
   S-glutathionyl-ethacrynic-acid [cytosol] + hydrogencarbonate [cytosol] + prostaglandin D2(1-) [extracellular space] <-> S-glutathionyl-ethacrynic-acid [extracellular space] + hydrogencarbonate [extracellular space] + prostaglandin D2(1-) [cytosol]
   Genes: HGNC:10959

107. Resistance-Nodulation-Cell Division (RND) TCDB:2.A.60.1.5 (r2283)
   S-glutathionyl-ethacrynic-acid [cytosol] + prostaglandin D3 [extracellular space] + hydrogencarbonate [cytosol] <-> S-glutathionyl-ethacrynic-acid [extracellular space] + prostaglandin D3 [cytosol] + hydrogencarbonate [extracellular space]
   Genes: HGNC:10959

108. Resistance-Nodulation-Cell Division (RND) TCDB:2.A.60.1.5 (r2286)
   S-glutathionyl-ethacrynic-acid [cytosol] + hydrogencarbonate [cytosol] + prostaglandin E1(1-) [extracellular space] <-> S-glutathionyl-ethacrynic-acid [extracellular space] + hydrogencarbonate [extracellular space] + prostaglandin E1(1-) [cytosol]
   Genes: HGNC:10959

109. Resistance-Nodulation-Cell Division (RND) TCDB:2.A.60.1.5 (r2289)
   S-glutathionyl-ethacrynic-acid [cytosol] + prostaglandin E3 [extracellular space] + hydrogencarbonate [cytosol] <-> S-glutathionyl-ethacrynic-acid [extracellular space] + prostaglandin E3 [cytosol] + hydrogencarbonate [extracellular space]
   Genes: HGNC:10959

110. Resistance-Nodulation-Cell Division (RND) TCDB:2.A.60.1.5 (r2292)
   S-glutathionyl-ethacrynic-acid [cytosol] + prostaglandin F1alpha [extracellular space] + hydrogencarbonate [cytosol] <-> S-glutathionyl-ethacrynic-acid [extracellular space] + prostaglandin F1alpha [cytosol] + hydrogencarbonate [extracellular space]
   Genes: HGNC:10959

111. Resistance-Nodulation-Cell Division (RND) TCDB:2.A.60.1.5 (r2295)
   S-glutathionyl-ethacrynic-acid [cytosol] + hydrogencarbonate [cytosol] + prostaglandin F2alpha(1-) [extracellular space] <-> S-glutathionyl-ethacrynic-acid [extracellular space] + hydrogencarbonate [extracellular space] + prostaglandin F2alpha(1-) [cytosol]
   Genes: HGNC:10959

112. Resistance-Nodulation-Cell Division (RND) TCDB:2.A.60.1.5 (r2298)
   S-glutathionyl-ethacrynic-acid [cytosol] + prostaglandin F2beta [extracellular space] + hydrogencarbonate [cytosol] <-> S-glutathionyl-ethacrynic-acid [extracellular space] + prostaglandin F2beta [cytosol] + hydrogencarbonate [extracellular space]
   Genes: HGNC:10959

113. Resistance-Nodulation-Cell Division (RND) TCDB:2.A.60.1.5 (r2301)
   S-glutathionyl-ethacrynic-acid [cytosol] + prostaglandin G2 [extracellular space] + hydrogencarbonate [cytosol] <-> S-glutathionyl-ethacrynic-acid [extracellular space] + prostaglandin G2 [cytosol] + hydrogencarbonate [extracellular space]
   Genes: HGNC:10959

114. Resistance-Nodulation-Cell Division (RND) TCDB:2.A.60.1.5 (r2304)
   S-glutathionyl-ethacrynic-acid [cytosol] + hydrogencarbonate [cytosol] + prostaglandin H2(1-) [extracellular space] <-> S-glutathionyl-ethacrynic-acid [extracellular space] + hydrogencarbonate [extracellular space] + prostaglandin H2(1-) [cytosol]
   Genes: HGNC:10959

115. Resistance-Nodulation-Cell Division (RND) TCDB:2.A.60.1.5 (r2307)
   S-glutathionyl-ethacrynic-acid [cytosol] + hydrogencarbonate [cytosol] + prostaglandin I2(1-) [extracellular space] <-> S-glutathionyl-ethacrynic-acid [extracellular space] + hydrogencarbonate [extracellular space] + prostaglandin I2(1-) [cytosol]
   Genes: HGNC:10959

116. Resistance-Nodulation-Cell Division (RND) TCDB:2.A.60.1.14 (r2484)
   S-glutathionyl-ethacrynic-acid [extracellular space] + hydrogencarbonate [extracellular space] + histaminium [cytosol] <-> S-glutathionyl-ethacrynic-acid [cytosol] + hydrogencarbonate [cytosol] + histaminium [extracellular space]
   Genes: HGNC:10956